. (ModelSEED/MicrobiomeNotebooks): genome-scale metabolic model of an organism or community that the file does not name
File Bacteroides-sp-2-1-16-MAF-2 in the GitHub repository ModelSEED/MicrobiomeNotebooks.

The model has 1198 reactions, 1163 metabolites and 905 genes. Metabolites by compartment: cytosol 1089, extracellular 74.
The model file names no subsystems; reactions are grouped by the subsystem or pathway that their identifiers have in BiGG, VMH, KEGG or MetaCyc, so a group may be only a fragment of its pathway.

Subsystems (reactions, genes):
- Reactions with no subsystem: 246, 263
- Transport: 86, 103
- Exchange and demand reactions: 79, 0
- Purine metabolism: 69, 55
- Pyrimidine metabolism: 60, 38
- Fatty acid biosynthesis: 38, 26
- Porphyrin and chlorophyll metabolism: 34, 22
- Arginine and proline metabolism: 22, 18
- Galactose metabolism: 21, 44
- Glycine, serine and threonine metabolism: 21, 23
- Amino sugar and nucleotide sugar metabolism: 19, 32
- Phenylalanine, tyrosine and tryptophan biosynthesis: 19, 18
- Alanine, aspartate and glutamate metabolism: 18, 33
- Folate biosynthesis: 17, 21
- Lipopolysaccharide biosynthesis: 17, 23
- Cysteine and methionine metabolism: 16, 23
- Nicotinate and nicotinamide metabolism: 16, 16
- Glycolysis / Gluconeogenesis: 15, 26
- Histidine metabolism: 15, 15
- Lysine biosynthesis: 15, 9
- Valine, leucine and isoleucine biosynthesis: 14, 11
- Pentose phosphate pathway: 14, 15
- Pantothenate and CoA biosynthesis: 13, 9
- Terpenoid backbone biosynthesis: 13, 9
- Fructose and mannose metabolism: 12, 12
- Starch and sucrose metabolism: 12, 26
- Pentose and glucuronate interconversions: 11, 11
- Methane metabolism: 11, 5
- One carbon pool by folate: 11, 9
- Vitamin B6 metabolism: 10, 7
- Citrate cycle (TCA cycle): 10, 15
- Riboflavin metabolism: 10, 6
- Thiamine metabolism: 10, 9
- Glycerophospholipid metabolism: 9, 3
- biotin biosynthesis I: 9, 8
- Fatty Acid Degradation: 8, 1
- Propanoate metabolism: 8, 11
- Pyruvate metabolism: 8, 13
- Peptidoglycan biosynthesis: 7, 6
- Streptomycin biosynthesis: 7, 19
- Biotin metabolism: 7, 7
- Ubiquinone and other terpenoid-quinone biosynthesis: 7, 11
- Lysine degradation: 6, 3
- Valine, leucine and isoleucine degradation: 6, 7
- methanofuran biosynthesis: 6, 0
- Glyoxylate and dicarboxylate metabolism: 5, 4
- Benzoate degradation: 5, 1
- archaetidylserine and archaetidylethanolamine biosynthesis: 4, 0
- superpathway of chorismate metabolism: 3, 3
- Phenylalanine metabolism: 3, 9
- Nitrogen metabolism: 3, 2
- D-Glutamine and D-glutamate metabolism: 3, 3
- Sulfur metabolism: 3, 7
- Butanoate metabolism: 3, 8
- Tryptophan metabolism: 3, 2
- Taurine and hypotaurine metabolism: 2, 2
- Inositol phosphate metabolism: 2, 1
- Phosphonate and phosphinate metabolism: 2, 2
- Carbon fixation in photosynthetic organisms: 2, 3
- Aminobenzoate degradation: 2, 8
- Lipoic acid metabolism: 2, 1
- Glutathione metabolism: 2, 8
- Tyrosine metabolism: 2, 1
- D-Alanine metabolism: 2, 2
- aerobic respiration I (cytochrome c): 2, 4
- enterobacterial common antigen biosynthesis: 2, 4
- beta-Alanine metabolism: 2, 2
- long-chain fatty acid activation: 2, 6
- thiazole biosynthesis II (aerobic bacteria): 2, 2
- superpathway of fucose and rhamnose degradation: 2, 1
- tetrahydromethanopterin biosynthesis: 2, 2
- coenzyme M biosynthesis I: 2, 0
- archaetidylinositol biosynthesis: 2, 0
- methylglyoxal degradation VI: 1, 1
- Biosynthesis of siderophore group nonribosomal peptides: 1, 1
- superpathway of (Kdo)2-lipid A biosynthesis: 1, 1
- (aminomethyl)phosphonate degradation: 1, 1
- D-arabinose degradation II: 1, 1
- 2-deoxy-D-glucose 6-phosphate degradation: 1, 1
- spermine and spermidine degradation I: 1, 1
- poly(ribitol phosphate) wall teichoic acid biosynthesis I (B. subtilis): 1, 1
- Steroid hormone biosynthesis: 1, 12
- L-lysine biosynthesis I: 1, 1
- superoxide radicals degradation: 1, 1
- rubber biosynthesis: 1, 1
- heterolactic fermentation: 1, 1
- superpathway of methylglyoxal degradation: 1, 1
- vancomycin resistance I: 1, 1
- acetoin degradation: 1, 1
- ophiobolin F biosynthesis: 1, 1
- phenylmercury acetate degradation: 1, 1
- pyruvate to cytochrome bo oxidase electron transfer: 1, 1
- Carbon fixation pathways in prokaryotes: 1, 2
- Glycerolipid metabolism: 1, 2
- Styrene degradation: 1, 2
- superpathway of histidine, purine, and pyrimidine biosynthesis: 1, 2
- 9-decynoate biosynthesis: 1, 5
- muropeptide degradation: 1, 1
- sedoheptulose bisphosphate bypass: 1, 2
- superpathway of purine nucleotides de novo biosynthesis II: 1, 1
- pentose phosphate pathway (oxidative branch) I: 1, 1
- Sphingolipid metabolism: 1, 1
- lactate biosynthesis (archaea): 1, 1
- pyruvate fermentation to acetate and lactate I: 1, 1
- superpathway of branched chain amino acid biosynthesis: 1, 2
- ATP biosynthesis: 1, 7
- thiamine diphosphate biosynthesis I (E. coli): 1, 1
- biotin biosynthesis II: 1, 1
- thiazole biosynthesis I (facultative anaerobic bacteria): 1, 1
- methylerythritol phosphate pathway I: 1, 1
- lipoate biosynthesis and incorporation III (Bacillus): 1, 1
- mycobacterial sulfolipid biosynthesis: 1, 1
- thioredoxin pathway: 1, 1
- glycogen degradation I: 1, 1
- thiazole component of thiamine diphosphate biosynthesis I: 1, 1
- phosphopantothenate biosynthesis III (archaebacteria): 1, 1
- aminopropanol phosphate biosynthesis II: 1, 0
- L-lysine degradation VII: 1, 0

Biomass reaction GramNegativeBiomass: 0.0332 DNA + 0.6256 Protein + 0.2202 mRNA + 0.00548423 CoM + 0.00548423 5-O-({[(2S)-1-{[(1S)-1-carboxylato-4-{[(1S)-1-carboxylato-4-{[(1S)-1,3-dicarboxylatopropyl]amino}-4-oxobutyl]amino}-4-oxobutyl]amino}-1-oxopropan-2-yl]oxy}phosphinato)-1-deoxy-1-(8-hydroxy-2,4-dioxo-2H-pyrimido[4,5-b]quinolin-3-id-10(4H)-yl)-D-ribitol + 0.00548423 Calomide + 0.00548423 HTP + 0.00548423 Tetrahydrofolate + 0.00548423 Acetyl-CoA + 0.00548423 CoA + 0.00548423 NAD + 0.00548423 NADH + 0.00548423 NADP + 0.00548423 NADPH + 0.00548423 Succinyl-CoA + 0.00548423 methanofuran b + 0.00548423 Putrescine + 0.00548423 Spermidine + 0.00548423 ACP + 0.0106068 2,3-bis-O-geranylgeranyl-sn-glycero-1-phosphoethanolamine + 0.0106068 (2S)-2,3-bis{[(3R,7R,11R)-3,7,11,15-tetramethylhexadecyl]oxy}propyl (1S,2R,3S,4S,5R,6R)-2,3,4,6-tetrahydroxy-5-(phosphonatooxy)cyclohexyl phosphate + 0.0106068 2,3-O-diphytanyl-sn-glycero-1-phospho-myo-inositol + 0.0106068 2,3-O-phytanyl-sn-glycero-1-phosphoethanolamine + 0.0106068 (2S,8S,12E,16E,20E)-2-azaniumyl-13,17,21,25-tetramethyl-5-oxido-8-{[(2E,6E,10E)-3,7,11,15-tetramethylhexadeca-2,6,10,14-tetraen-1-yl]oxy}-4,6,10-trioxa-5-phosphahexacosa-12,16,20,24-tetraen-1-oate 5-oxide + 0.0106068 (2S,8S,13R,17R,21R)-2-azaniumyl-13,17,21,25-tetramethyl-5-oxido-8-{[(3R,7R,11R)-3,7,11,15-tetramethylhexadecyl]oxy}-4,6,10-trioxa-5-phosphahexacosan-1-oate 5-oxide + 0.00432681 UDP-glucose + 0.00432681 UDP-galactose + 0.00432681 UDP-N-acetyl-D-galactosamine + 0.00432681 UDPglucuronate + 40 ATP + 40 H2O => 0.00548423 Dimethylbenzimidazole + 0.00548423 Cobinamide + 39.9945 ADP + 0.00548423 apo-ACP + 39.9945 Phosphate + 40 H+ + Biomass